Pathway: Peroxisome - Microbacterium sp. J1-1
KEGG pathway micj04146
Organism: Microbacterium sp. J1-1 (Prokaryotes > Bacteria > Actinomycetota > Microbacterium)
Projected from a reference pathway through KEGG orthologs, so not all of it need apply to this organism.
Only part of this genome's gene assignments is listed here.
Class: Cellular Processes > Transport and catabolism

Peroxisomes are essential organelles that play a key role in redox signalling and lipid homeostasis. They contribute to many crucial metabolic processes such as fatty acid oxidation, biosynthesis of ether lipids and free radical detoxification. The biogenesis of peroxisomes starts with the early peroxins PEX3, PEX16 and PEX19 and proceeds via several steps. The import of membrane proteins into peroxisomes needs PEX19 for recognition, targeting and insertion via docking at PEX3. Matrix proteins in the cytosol are recognized by peroxisomal targeting signals (PTS) and transported to the docking complex at the peroxisomal membrane. Peroxisomes' deficiencies lead to severe and often fatal inherited peroxisomal disorders (PD). PDs are usually classified in two groups. The first group is disorders of peroxisome biogenesis which include Zellweger syndrome, and the second group is single peroxisomal enzyme deficiencies.

## Genes
  nudC (LRQ07_06255): NAD+ diphosphatase [K03426; EC 3.6.1.22]
